pyruvate fermentation to isobutanol (engineered) in an organism or community that the file does not name
Subsystem of Oscillatoria-nigro-viridis (paromita98/RECONSTRUCTION-OF-GENOME-SCALE-METABOLIC-MODEL), a genome-scale metabolic model of an organism or community that the file does not name. It holds 36 reactions and 5 genes.

1. Ethanol:NAD+ oxidoreductase, EC 1.1.1.1
   NAD + Ethanol <=> H+ + NADH + Acetaldehyde  (cytosol)
   Genes: NC_019729_1_6436876_6439458

2. Glycerol:NAD+ oxidoreductase, EC 1.1.1.1
   NAD + Glycerol <=> H+ + NADH + D-Glyceraldehyde  (cytosol)
   Genes: NC_019729_1_6436876_6439458

3. Retinol:NAD+ oxidoreductase, EC 1.1.1.1
   NAD + Retinol <=> H+ + NADH + Retinal  (cytosol)
   Genes: NC_019729_1_6436876_6439458

4. Propane-1,3-diol:NAD+ 1-oxidoreductase, EC 1.1.1.1
   H+ + NADH + Propanal <=> NAD + Optal  (cytosol)
   Genes: NC_019729_1_6436876_6439458

5. Phenylethylalcohol:NAD+ oxidoreductase, EC 1.1.1.1
   NAD + 2-phenylethanol <=> H+ + NADH + alpha-Tolualdehyde  (cytosol)
   Genes: NC_019729_1_6436876_6439458

6. 4-Hydroxyphenylethanol:NAD+ oxidoreductase, EC 1.1.1.1
   NAD + Tyrosol <=> H+ + NADH + 4-Hydroxyphenylacetaldehyde  (cytosol)
   Genes: NC_019729_1_6436876_6439458

7. rxn03282, EC 1.1.1.1
   NAD + 5beta-Cholestane-3alpha,7alpha,26-triol <=> H+ + NADH + 3alpha,7alpha-Dihydroxy-5beta-cholestan-26-al  (cytosol)
   Genes: NC_019729_1_6436876_6439458

8. 3,4-Dihydroxyphenylethyleneglycol:NAD+ oxidoreductase, EC 1.1.1.1
   NAD + 3,4-Dihydroxyphenylethyleneglycol <=> H+ + NADH + 3,4-Dihydroxymandelaldehyde  (cytosol)
   Genes: NC_019729_1_6436876_6439458

9. 3-Methylbutanol:NAD(P) oxidoreductase, EC 1.1.1.1
   NAD + Isoamyl alcohol <=> H+ + NADH + 3-Methylbutanal  (cytosol)
   Genes: NC_019729_1_6436876_6439458

10. 1-hydroxymethylnaphthalene:NAD+ oxidoreductase, EC 1.1.1.1
   NAD + 1-Naphthalenemethanol <=> H+ + NADH + 1-Naphthaldehyde  (cytosol)
   Genes: NC_019729_1_6436876_6439458

11. (2-naphthyl)methanol:NAD+ oxidoreductase, EC 1.1.1.1
   NAD + (2-Naphthyl)methanol <=> H+ + NADH + 2-Naphthaldehyde  (cytosol)
   Genes: NC_019729_1_6436876_6439458

12. Trichloroethanol:NAD+ oxidoreductase, EC 1.1.1.1
   H+ + NADH + Chloral hydrate => H2O + NAD + Trichloroethanol  (cytosol)
   Genes: NC_019729_1_6436876_6439458

13. alcophosphamide:NAD+ oxidoreductase, EC 1.1.1.1
   H+ + NADH + Aldophosphamide <=> NAD + Alcophosphamide  (cytosol)
   Genes: NC_019729_1_6436876_6439458

14. 2-phenyl-1,3-propanediol monocarbamate:NAD+ oxidoreductase, EC 1.1.1.1
   NAD + 2-Phenyl-1,3-propanediol monocarbamate <=> H+ + NADH + 3-Carbamoyl-2-phenylpropionaldehyde  (cytosol)
   Genes: NC_019729_1_6436876_6439458

15. 4-hydroxy-5-phenyltetrahydro-1,3-oxazin-2-one:NAD+ oxidoreductase, EC 1.1.1.1
   NAD + 4-Hydroxy-5-phenyltetrahydro-1,3-oxazin-2-one <=> H+ + NADH + 5-Phenyl-1,3-oxazinane-2,4-dione  (cytosol)
   Genes: NC_019729_1_6436876_6439458

16. trans-3-Chloro-2-propene-1-ol:NAD+ oxidoreductase, EC 1.1.1.1
   NAD + trans-3-Chloro-2-propene-1-ol <=> H+ + NADH + 3-Chloroallyl aldehyde  (cytosol)
   Genes: NC_019729_1_6436876_6439458

17. cis-3-Chloro-2-propene-1-ol:NAD+ oxidoreductase, EC 1.1.1.1
   NAD + cis-3-Chloro-2-propene-1-ol <=> H+ + NADH + cis-3-Chloroallyl aldehyde  (cytosol)
   Genes: NC_019729_1_6436876_6439458

18. (R)-2,3-Dihydroxy-3-methylbutanoate:NADP+ oxidoreductase (isomerizing), EC 1.1.1.86, 1.1.1.89
   NADP + (2R)-2,3-dihydroxy-3-methylbutanoate <=> H+ + NADPH + (2S)-2-hydroxy-2-methyl-3-oxobutanoate  (cytosol)
   Genes: NC_019729_1_2430927_2429941

19. (S)-2-Acetolactate pyruvate-lyase (carboxylating), EC 2.2.1.6, 4.1.3.18
   TPP + (2S)-2-hydroxy-2-methyl-3-oxobutanoate <=> Pyruvate + 2-Hydroxyethyl-ThPP  (cytosol)
   Genes: NC_019729_1_1106885_1108567 or NC_019729_1_151868_150264

20. pyruvate:pyruvate acetaldehydetransferase (decarboxylating), EC 2.2.1.6, 4.1.3.18
   H+ + 2 Pyruvate => CO2 + ALCTT  (cytosol)
   Genes: NC_019729_1_1106885_1108567 or NC_019729_1_151868_150264

21. 2-Acetolactate pyruvate-lyase (carboxylating), EC 2.2.1.6, 4.1.3.18
   ALCTT + TPP <=> Pyruvate + 2-Hydroxyethyl-ThPP  (cytosol)
   Genes: NC_019729_1_1106885_1108567 or NC_019729_1_151868_150264

22. pyruvate:thiamin diphosphate acetaldehydetransferase (decarboxylating), EC 2.2.1.6, 4.1.3.18
   H+ + Pyruvate + TPP => CO2 + 2-Hydroxyethyl-ThPP  (cytosol)
   Genes: NC_019729_1_1106885_1108567 or NC_019729_1_151868_150264

23. (S)-2-Aceto-2-hydroxybutanoate pyruvate-lyase (carboxylating), EC 2.2.1.6, 4.1.3.18
   2-Hydroxyethyl-ThPP + 2-Oxobutyrate <=> TPP + 2-Aceto-2-hydroxybutanoate  (cytosol)
   Genes: NC_019729_1_1106885_1108567 or NC_019729_1_151868_150264

24. (S)-2-Aceto-2-hydroxybutanoate:NADP+ oxidoreductase (isomerizing), EC 1.1.1.86, 1.1.1.89
   2-Aceto-2-hydroxybutanoate <=> (R)-3-Hydroxy-3-methyl-2-oxopentanoate  (cytosol)
   Genes: NC_019729_1_2430927_2429941

25. (R)-2,3-Dihydroxy-3-methylpentanoate:NADP+ oxidoreductase (isomerizing), EC 1.1.1.86, 1.1.1.89
   NADP + 2,3-Dihydroxy-3-methylvalerate <=> H+ + NADPH + (R)-3-Hydroxy-3-methyl-2-oxopentanoate  (cytosol)
   Genes: NC_019729_1_2430927_2429941

26. ketol-acid reductoisomerase (2-Acetolactate), EC 1.1.1.86, 1.1.1.89
   H+ + NADPH + 2-Aceto-2-hydroxybutanoate <=> NADP + 2,3-Dihydroxy-3-methylvalerate  (cytosol)
   Genes: NC_019729_1_2430927_2429941

27. (R)-2,3-Dihydroxy-3-methylpentanoate hydro-lyase, EC 4.2.1.9
   2,3-Dihydroxy-3-methylvalerate => H2O + 3MOP  (cytosol)
   Genes: NC_019729_1_7054538_7056208

28. (3S)-3-Methyl-2-oxopentanoate carboxy-lyase, EC 4.1.1.72
   H+ + 3MOP => CO2 + 2-Methylbutanal  (cytosol)

29. dihydroxy-acid dehydratase (2,3-dihydroxy-3-methylpentanoate), EC 4.2.1.9
   2,3-Dihydroxy-3-methylvalerate => H2O + (R)-2-Oxo-3-methylpentanoate  (cytosol)
   Genes: NC_019729_1_7054538_7056208

30. pyruvate:2-oxobutanoate acetaldehydetransferase (decarboxylating), EC 2.2.1.6, 4.1.3.18
   H+ + Pyruvate + 2-Oxobutyrate => CO2 + 2-Aceto-2-hydroxybutanoate  (cytosol)
   Genes: NC_019729_1_1106885_1108567 or NC_019729_1_151868_150264

31. pyruvate:pyruvate acetaldehydetransferase (decarboxylating), EC 2.2.1.6, 4.1.3.18
   H+ + 2 Pyruvate => CO2 + (2S)-2-hydroxy-2-methyl-3-oxobutanoate  (cytosol)
   Genes: NC_019729_1_1106885_1108567 or NC_019729_1_151868_150264

32. (S)-2-Acetolactate methylmutase, EC 1.1.1.86, 1.1.1.89
   (2S)-2-hydroxy-2-methyl-3-oxobutanoate <=> 2-Oxo-3-hydroxyisovalerate  (cytosol)
   Genes: NC_019729_1_2430927_2429941

33. (R)-2,3-Dihydroxy-3-methylbutanoate:NADP+ oxidoreductase (isomerizing), EC 1.1.1.86, 1.1.1.89
   NADP + 2,3-Dihydroxy-isovalerate <=> H+ + NADPH + 2-Oxo-3-hydroxyisovalerate  (cytosol)
   Genes: NC_019729_1_2430927_2429941

34. 2,3-Dihydroxy-3-methylbutanoate:NADP+ oxidoreductase (isomerizing), EC 1.1.1.86, 1.1.1.89
   H+ + ALCTT + NADPH => NADP + 2,3-Dihydroxy-isovalerate  (cytosol)
   Genes: NC_019729_1_2430927_2429941

35. 2,3-Dihydroxy-3-methylbutanoate hydro-lyase, EC 4.2.1.9
   2,3-Dihydroxy-isovalerate => H2O + 3-Methyl-2-oxobutanoate  (cytosol)
   Genes: NC_019729_1_7054538_7056208

36. (R)-2,3-Dihydroxy-3-methylbutanoate hydro-lyase, EC 4.2.1.9
   (2R)-2,3-dihydroxy-3-methylbutanoate => H2O + 3-Methyl-2-oxobutanoate  (cytosol)
   Genes: NC_019729_1_7054538_7056208